Vitamin B6 metabolism in Empedobacter brevis NBRC 14943 = ATCC 43319
Subsystem of 1218108.3 (emmamglass/ProbioticsAndWomensHealth), a genome-scale metabolic model of Empedobacter brevis NBRC 14943 = ATCC 43319. It holds 10 reactions and 8 genes.
The model file names no subsystems; reactions are grouped by the subsystem or pathway that their identifiers have in BiGG, VMH, KEGG or MetaCyc, so a group may be only a fragment of its pathway.
The model names genes by KEGG entries, such as ebv:F0358_04995. These are probably homologs, not this organism's own genes.

reaction | equation | compartment | EC | gene rule | PMID
rxn03446_c: O-Phospho-4-hydroxy-L-threonine phospho-lyase (adding water) | 4-(Phosphonooxy)-threonine + H2O => 4-Hydroxy-L-threonine + Phosphate | cytosol | 4.2.3.1 | ebv:F0358_04995 | -
rxn38275_c: PYRIDOXINE-4-DEHYDROGENASE-RXN | Pyridoxol + NADP <=> Pyridoxal + NADPH + H+ | cytosol | 1.1.1.65 | eda:GWR55_17120 | -
rxn31960_c: 1.4.3.5 (Plastidal) | Pyridoxamine phosphate + H2O + O2 => NH3 + Pyridoxal phosphate + H2O2 | cytosol | 1.4.3.5 | ebv:F0358_14545 or bbd:Belba_1368 | -
rxn01252_c: Pyridoxine:oxygen oxidoreductase (deaminating) | O2 + Pyridoxol => H2O2 + Pyridoxal | cytosol | 1.1.3.12, 1.4.3.5 | ebv:F0358_14545 or bbd:Belba_1368 | -
rxn01251_c: Pyridoxamine:oxygen oxidoreductase (deaminating) | PM + H2O + O2 => NH3 + H2O2 + Pyridoxal | cytosol | 1.4.3.5 | ebv:F0358_14545 or bbd:Belba_1368 | -
rxn03951_c: NAD-dependent threonine 4-phosphate dehydrogenase | NAD + 4-(Phosphonooxy)-threonine <=> 2-Amino-3-oxo-4-phosphonooxybutyrate + NADH + H+ | cytosol | 1.1.1.262 | rhj:HZY79_12550 or cnr:EB819_00230 | -
rxn05116_c: rxn05116 | H+ + 2-Amino-3-oxo-4-phosphonooxybutyrate => 3-Amino-2-oxopropyl phosphate + CO2 | cytosol | - | rhj:HZY79_12550 or cnr:EB819_00230 | -
rxn04070_c: pyridoxine 5'-phosphate synthase | 3-Amino-2-oxopropyl phosphate + 1-deoxy-D-xylulose5-phosphate => 2 H2O + Phosphate + H+ + Pyridoxine phosphate | cytosol | 2.6.99.2 | ebv:F0358_06575 | -
rxn38693_c: 1.4.3.5 (Plastidal) | Pyridoxine phosphate + O2 => Pyridoxal phosphate + H2O2 | cytosol | 1.4.3.5 | ebv:F0358_14545 or bbd:Belba_1368 | -
rxn03445_c: O-Phospho-4-hydroxy-L-threonine:2-oxoglutarate aminotransferase | 4-(Phosphonooxy)-threonine + 2-Oxoglutarate <=> 2-Oxo-3-hydroxy-4-phosphobutanoate + L-Glutamate | cytosol | 2.6.1.52 | ebv:F0358_00575 | -